One subsystem of AGORA 1.03 Escherichia sp. 1_1_43, a genome-scale metabolic model of Escherichia sp. 1_1_43: 7 reactions and 7 genes.

reaction | equation | compartment | EC | gene rule | PMID
(5-Glutamyl)-peptide:amino-acid 5-glutamyltransferase | L-3-Cyanoalanine + L-glutamate(1-) + H+ <-> gamma-Glutamyl-beta-cyanoalanine + H2O | cytosol | - | 457400.3.peg.1493 | -
(5-Glutamyl)-peptide:amino-acid 5-glutamyltransferase | L-3-Cyanoalanine + L-glutamate(1-) + 2 H+ -> gamma-Glutamyl-3-aminopropiononitrile + CO2 + H2O | cytosol | - | 457400.3.peg.1493 | -
Alanyl Aminopeptidase (Cys-Gly) | L-cysteinylglycine + H2O -> L-cysteine + Glycine | cytosol | 3.4.11.1, 3.4.11.2, 3.4.11.23 | 457400.3.peg.15 or 457400.3.peg.250 or 457400.3.peg.544 | -
Gamma-Glutamylcysteine Synthetase | ATP + L-cysteine + L-glutamate(1-) -> ADP + gamma-L-Glutamyl-L-cysteine + H+ + phosphate | cytosol | 6.3.2.2 | 457400.3.peg.671 | -
Glutathione Synthetase | ATP + gamma-L-Glutamyl-L-cysteine + Glycine -> ADP + Reduced glutathione + H+ + phosphate | cytosol | 6.3.2.3 | 457400.3.peg.1292 | -
glutathione disulfide reductase | 2 Reduced glutathione + NADP+ <-> Oxidized glutathione + H+ + NADPH | cytosol | - | 457400.3.peg.1549 | -
Gamma-glutamyltransferase | L-cysteinylglycine + L-glutamate(1-) -> Reduced glutathione + H2O | cytosol | - | 457400.3.peg.1493 | -

Subsystem: Glutathione metabolism